AGORA2 Enterococcus faecium EnGen0375: Vitamin B12 metabolism
Organism: Enterococcus faecium EnGen0375
8 reactions and 2 genes.

1. adenosylcobinamide amidohydrolase (ADCOBASr), EC 3.5.1.90
   adenosyl-cobyric acid + 1-Aminopropan-2-ol ⇌ Adenosyl cobinamide + H2O  (cytosol)
   Genes: WP_002292852.1

2. Adenosyl cobinamide kinase (ADOCBIK), EC 2.7.1.156
   Adenosyl cobinamide + ATP → Adenosyl cobinamide phosphate + ADP + H+  (cytosol)
   Genes: I575_RS13910

3. Adenosyl cobinamide phosphate guanyltransferase (ACBIPGT), EC 2.7.1.156
   Adenosyl cobinamide phosphate + GTP + H+ → Adenosine-GDP-cobinamide + Diphosphate  (cytosol)

4. Adenosylcobalamin 5-phosphate synthase (ADOCBLS), EC 3.1.3.73
   Adenosine-GDP-cobinamide + N1-(alpha-D-ribosyl)-5,6-dimethylbenzimidazole → Adenosylcobalamin + GMP + H+  (cytosol)

5. Adenosyl cobinamide kinase (GTP) (ADOCBIK2), EC 2.7.1.156
   Adenosyl cobinamide + GTP → Adenosyl cobinamide phosphate + GDP + H+  (cytosol)
   Genes: I575_RS13910

6. Cobinamide adenyltransferase (CBIAT), EC 2.5.1.17
   ATP + Cobinamide + H+ ⇌ Adenosyl cobinamide + triphosphate(5-)  (cytosol)

7. Oxygen Independent coproporphyrinogen-III oxidase (CPPPGO2), EC 1.3.99.22
   2 S-Adenosyl-L-methionine + Coproporphyrinogen III → 2 CO2 + 2 5-Deoxyadenosine + 2 L-methionine + Protoporphyrinogen IX  (cytosol)

8. alpha-ribazole 5-phosphate phosphatase (RZ5PP), EC 3.1.3.-
   N1-(5-Phospho-alpha-D-ribosyl)-5,6-dimethylbenzimidazole + H2O → phosphate + N1-(alpha-D-ribosyl)-5,6-dimethylbenzimidazole  (cytosol)